Nicotinate and nicotinamide metabolism in Actinomyces gerencseriae DSM 6844
Subsystem of 1120943.3 (emmamglass/ProbioticsAndWomensHealth), a genome-scale metabolic model of Actinomyces gerencseriae DSM 6844. It holds 18 reactions and 23 genes.
The model file names no subsystems; reactions are grouped by the subsystem or pathway that their identifiers have in BiGG, VMH, KEGG or MetaCyc, so a group may be only a fragment of its pathway.
Identifiers like actz:CWT12_04720 are KEGG genes, often of other species, which seem to stand in for this genome's matching genes.

1. Rxnbwi-19.X (rxn38696_c), EC 2.7.1.23
   ATP + NAD ⇌ NADP + ADP + H+  (cytosol)
   Genes: actz:CWT12_04720

2. Maleamate Amidohydrolase (rxn02523_c), EC 3.5.1.107
   Maleate + NH3 ⇌ Maleamate + H2O  (cytosol)
   Genes: mln:A9174_33970

3. N-Formylmaleamic Acid Amidohydrolase (rxn12748_c), EC 3.5.1.106
   N-Formyl maleamic acid + H2O ⇌ Formate + H+ + Maleamate  (cytosol)
   Genes: xyl:ET495_14660

4. Nad(P)(+) Transhydrogenase (B-Specific) (rxn32580_c), EC 1.6.1.1, 1.6.1.2, 1.6.1.3
   NAD + NADPH ⇌ NADH + NADP  (cytosol)
   Genes: ahw:NCTC11636_01081 or ahw:NCTC11636_01082

5. NAD diphosphatase (rxn38181_c), EC 3.6.1.22, 3.6.1.9
   H2O + NAD → AMP + 2 H+ + Nicotinamide ribonucleotide  (cytosol)
   Genes: actz:CWT12_04505

6. Nicotinamide ribonucleotide phosphohydrolase (rxn30860_c), EC 3.1.3.5
   Nicotinamide ribonucleotide + H2O ⇌ Phosphate + N-Ribosylnicotinamide  (cytosol)
   Genes: tum:CBW65_15155 or ahw:NCTC11636_01393 or bana:BARAN1_0251 or btp:D805_1604

7. N-ribosylnicotinamide ribohydrolase (rxn15165_c), EC 3.2.2.-, 3.2.2.1
   N-Ribosylnicotinamide + H2O → Nicotinamide + beta-D-Ribofuranose + H+  (cytosol)
   Genes: actz:CWT12_10845 or actc:CHIBA101_2317 or actc:CHIBA101_2319

8. N-Ribosylnicotinamide:orthophosphate ribosyltransferase (rxn01646_c), EC 2.4.2.1
   Phosphate + N-Ribosylnicotinamide ⇌ H+ + Nicotinamide + Ribose 1-phosphate  (cytosol)
   Genes: ard:AXF14_12100 or actz:CWT12_00670

9. Nicotinamidase (rxn38280_c), EC 3.5.1.19, 3.5.1.4
   H2O + Nicotinamide ⇌ NH3 + Niacin  (cytosol)
   Genes: pacd:EGX94_01575

10. Nicotinate D-ribonucleoside:orthophosphate ribosyltransferase (rxn01647_c), EC 2.4.2.1
   Nicotinate D-ribonucleoside + Phosphate ⇌ Niacin + H+ + Ribose 1-phosphate  (cytosol)
   Genes: ard:AXF14_12100 or actz:CWT12_00670

11. Nicotinate Phosphoribosyltransferase (rxn31946_c), EC 2.4.2.11
   PPi + Nicotinate ribonucleotide ⇌ PRPP + Niacin  (cytosol)
   Genes: ahw:NCTC11636_00008 or aaxa:NCTC10138_01451

12. ATP:N-ribosylnicotinamide 5'-phosphotransferase (rxn01671_c), EC 2.7.1.22
   ATP + N-Ribosylnicotinamide ⇌ ADP + H+ + Nicotinamide ribonucleotide  (cytosol)
   Genes: bacq:DOE78_22330

13. Nicotinamide-D-ribonucleotide amidohydrolase (rxn01669_c), EC 3.5.1.42
   H2O + Nicotinamide ribonucleotide ⇌ NH3 + Nicotinate ribonucleotide  (cytosol)
   Genes: acq:AM609_04340

14. Nicotinate D-ribonucleotide phosphohydrolase (rxn02400_c), EC 3.1.3.5
   H2O + Nicotinate ribonucleotide → Phosphate + Nicotinate D-ribonucleoside  (cytosol)
   Genes: tum:CBW65_15155 or ahw:NCTC11636_01393 or bana:BARAN1_0251 or btp:D805_1604

15. Deamino-NAD+ nucleotidohydrolase (rxn02154_c), EC 3.6.1.22, 3.6.1.9
   H2O + Deamido-NAD ⇌ AMP + 2 H+ + Nicotinate ribonucleotide  (cytosol)
   Genes: actz:CWT12_04505

16. Atp:Nicotinamide-Nucleotide Adenylyltransferase, Nucleus (rxn35310_c), EC 2.7.7.1, 2.7.7.18
   ATP + Nicotinate ribonucleotide → PPi + Deamido-NAD  (cytosol)
   Genes: mul:MUL_3692 or ahw:NCTC11636_00137 or bacq:DOE78_22330

17. Nad(+) Synthase (Glutamine-Hydrolysing) (rxn33083_c), EC 6.3.5.1
   Deamido-NAD + H2O + ATP + L-Glutamine → NAD + PPi + AMP + L-Glutamate + 2 H+  (cytosol)
   Genes: air:NCTC12972_01772

18. Atp:Nicotinamide-Nucleotide Adenylyltransferase, Nucleus (rxn35311_c), EC 2.7.7.1, 2.7.7.18
   ATP + Nicotinamide ribonucleotide ⇌ NAD + PPi  (cytosol)
   Genes: mul:MUL_3692 or ahw:NCTC11636_00137 or bacq:DOE78_22330

Genes: actz:CWT12_04720, mln:A9174_33970, actz:CWT12_10845, actc:CHIBA101_2317, actc:CHIBA101_2319, ahw:NCTC11636_01081, ahw:NCTC11636_01082, ard:AXF14_12100, actz:CWT12_00670, tum:CBW65_15155, ahw:NCTC11636_01393, bana:BARAN1_0251, btp:D805_1604, pacd:EGX94_01575, air:NCTC12972_01772, acq:AM609_04340, actz:CWT12_04505, mul:MUL_3692, ahw:NCTC11636_00137, bacq:DOE78_22330, ahw:NCTC11636_00008, aaxa:NCTC10138_01451, xyl:ET495_14660